Cardiolipin Biosynthesis CL(i-13:0/i-21:0/i-19:0/i-24:0) (SMP0060093, PW061040)

Organism: Homo sapiens
Category: Disease

Summary:
Cardiolipin (CL) is an important component of the inner mitochondrial membrane where it constitutes about 20% of the total lipid composition. It is essential for the optimal function of numerous enzymes that are involved in mitochondrial energy metabolism. (Wikipedia) Cardiolipin biosynthesis occurs mainly in the mitochondria, but there also exists an alternative synthesis route for CDP-diacylglycerol that takes place in the endoplasmic reticulum. This second route may supplement this pathway. All membrane-localized enzymes are coloured dark green in the image. First, dihydroxyacetone phosphate (or glycerone phosphate) from glycolysis is used by the cytosolic enzyme glycerol-3-phosphate dehydrogenase [NAD(+)] to synthesize sn-glycerol 3-phosphate. Second, the mitochondrial outer membrane enzyme glycerol-3-phosphate acyltransferase esterifies an acyl-group to the sn-1 position of sn-glycerol 3-phosphate to form 1-acyl-sn-glycerol 3-phosphate (lysophosphatidic acid or LPA). Third, the enzyme 1-acyl-sn-glycerol-3-phosphate acyltransferase converts LPA into phosphatidic acid (PA or 1,2-diacyl-sn-glycerol 3-phosphate) by esterifying an acyl-group to the sn-2 position of the glycerol backbone. PA is then transferred to the inner mitochondrial membrane to continue cardiolipin synthesis. Fourth, magnesium-dependent phosphatidate cytidylyltransferase catalyzes the conversion of PA into CDP-diacylglycerol. Fifth, CDP-diacylglycerol--glycerol-3-phosphate 3-phosphatidyltransferase synthesizes phosphatidylglycerophosphate (PGP). Sixth, phosphatidylglycerophosphatase and protein-tyrosine phosphatase dephosphorylates PGP to form phosphatidylglycerol (PG). Last, cardiolipin synthase catalyzes the synthesis of cardiolipin by transferring a phosphatidyl group from a second CDP-diacylglycerol to PG. It requires a divalent metal cation cofactor. Newly synthesized cardiolipins undergo remodeling, a process carried out by the enzyme tafazzin. A mutated tafazzin gene disrupts this post-synthetic remodeling and causes Barth syndrome (BTHS), an X-linked human disease (PMID: 16973164). BTHS patients seem to lack acyl specificity and consequently, many potential cardiolipin species can exist (PMID: 16226238).

Reactions and transport:
1. NADH + Dihydroxyacetone phosphate + Hydrogen Ion => NAD + Glycerol 3-phosphate; catalysed by Glycerol-3-phosphate dehydrogenase [NAD(+)], cytoplasmic (GPD1)
2. Isotridecanoyl-CoA + Glycerol 3-phosphate => Coenzyme A + LPA(i-13:0/0:0); catalysed by Glycerol-3-phosphate acyltransferase 1, mitochondrial (GPAM)
3. LPA(i-13:0/0:0) + Isoheneicosanoyl-CoA => Coenzyme A + PA(i-13:0/i-21:0); catalysed by 1-acyl-sn-glycerol-3-phosphate acyltransferase epsilon (AGPAT5)
4. Cytidine triphosphate + PA(i-13:0/i-21:0) => CDP-DG(i-13:0/i-21:0) + Pyrophosphate; catalysed by Phosphatidate cytidylyltransferase 2 (CDS2); EC 2.7.7.41
5. CDP-DG(i-13:0/i-21:0) + Glycerol 3-phosphate => Cytidine monophosphate + PGP(i-13:0/i-21:0); catalysed by CDP-diacylglycerol--glycerol-3-phosphate 3-phosphatidyltransferase, mitochondrial (PGS1); EC 2.7.8.5
6. PGP(i-13:0/i-21:0) + Water => PG(i-13:0/i-21:0) + Phosphate; catalysed by Phosphatidylglycerophosphatase and protein-tyrosine phosphatase 1 (PTPMT1)
7. CDP-DG(i-19:0/i-24:0) + PG(i-13:0/i-21:0) => Cytidine monophosphate + CL(i-13:0/i-21:0/i-19:0/i-24:0); catalysed by Cardiolipin synthase (CRLS1)

Linked pathways:
Glycolysis via Dihydroxyacetone phosphate

Proteins:
Phosphatidate cytidylyltransferase 2 (CDS2, O95674); Cardiolipin synthase (CRLS1, Q9UJA2); CDP-diacylglycerol--glycerol-3-phosphate 3-phosphatidyltransferase, mitochondrial (PGS1, Q32NB8); Glycerol-3-phosphate acyltransferase 1, mitochondrial (GPAM, Q9HCL2); Glycerol-3-phosphate dehydrogenase [NAD(+)], cytoplasmic (GPD1, P21695); Phosphatidylglycerophosphatase and protein-tyrosine phosphatase 1 (PTPMT1, Q8WUK0); 1-acyl-sn-glycerol-3-phosphate acyltransferase epsilon (AGPAT5, Q9NUQ2)

Metabolites:
CDP-DG(i-13:0/i-21:0); CDP-DG(i-19:0/i-24:0); CL(i-13:0/i-21:0/i-19:0/i-24:0); Coenzyme A; Cytidine monophosphate; Cytidine triphosphate; Dihydroxyacetone phosphate; Glycerol 3-phosphate; Hydrogen Ion; Isoheneicosanoyl-CoA; Isotridecanoyl-CoA; LPA(i-13:0/0:0); NAD; NADH; PA(i-13:0/i-21:0); PG(i-13:0/i-21:0); PGP(i-13:0/i-21:0); Phosphate; Pyrophosphate; Water

References:
PMID 16678169, PMID 21173190, PMID 22409430, PMID 18238778, PMID 16460752, PMID 24549054, PMID 7772607, PMID 14702039, PMID 17974005